Cardiolipin Biosynthesis CL(20:3(11Z,14Z,17Z)/18:2(9Z,12Z)/18:4(6Z,9Z,12Z,15Z)/16:1(9Z)) (SMP0703857)

Organism: Rattus norvegicus
Category: Metabolite Pathway / Metabolic

Summary
Cardiolipin (CL) is an important component of the inner mitochondrial membrane where it constitutes about 20% of the total lipid composition. It is essential for the optimal function of numerous enzymes that are involved in mitochondrial energy metabolism (Wikipedia). Cardiolipin biosynthesis occurs mainly in the mitochondria, but there also exists an alternative synthesis route for CDP-diacylglycerol that takes place in the endoplasmic reticulum. This second route may supplement this pathway. All membrane-localized enzymes are coloured dark green in the image. First, dihydroxyacetone phosphate (or glycerone phosphate) from glycolysis is used by the cytosolic enzyme glycerol-3-phosphate dehydrogenase [NAD(+)] to synthesize sn-glycerol 3-phosphate. Second, the mitochondrial outer membrane enzyme glycerol-3-phosphate acyltransferase esterifies an acyl-group to the sn-1 position of sn-glycerol 3-phosphate to form 1-acyl-sn-glycerol 3-phosphate (lysophosphatidic acid or LPA). Third, the enzyme 1-acyl-sn-glycerol-3-phosphate acyltransferase converts LPA into phosphatidic acid (PA or 1,2-diacyl-sn-glycerol 3-phosphate) by esterifying an acyl-group to the sn-2 position of the glycerol backbone. PA is then transferred to the inner mitochondrial membrane to continue cardiolipin synthesis. Fourth, magnesium-dependent phosphatidate cytidylyltransferase catalyzes the conversion of PA into CDP-diacylglycerol. Fifth, CDP-diacylglycerol--glycerol-3-phosphate 3-phosphatidyltransferase synthesizes phosphatidylglycerophosphate (PGP). Sixth, phosphatidylglycerophosphatase and protein-tyrosine phosphatase dephosphorylates PGP to form phosphatidylglycerol (PG). Last, cardiolipin synthase catalyzes the synthesis of cardiolipin by transferring a phosphatidyl group from a second CDP-diacylglycerol to PG. It requires a divalent metal cation cofactor.

References
PMID 15057822, PMID 22673903, PMID 15489334, PMID 15632090